A KEGG organism pathway
Organism: Paenibacillus sp. S25 (Prokaryotes > Bacteria > Bacilli > Paenibacillus)
Genes are placed on KEGG's reference pathway by orthology. The organism may not use every step.
Only part of this genome's gene assignments is listed here.

[Reactions]
  3-Phospho-D-glycerate => 3-Phospho-D-glyceroyl phosphate. ATP + 3-Phospho-D-glycerate <=> ADP + 3-Phospho-D-glyceroyl phosphate (R01512, EC 2.7.2.3). Catalysed by phosphoglycerate kinase: pgk (KAI37_00194).
  3-Phospho-D-glyceroyl phosphate => D-Glyceraldehyde 3-phosphate. D-Glyceraldehyde 3-phosphate + Orthophosphate + NAD+ <=> 3-Phospho-D-glyceroyl phosphate + NADH + H+ (R01061, EC 1.2.1.12). Catalysed by glyceraldehyde 3-phosphate dehydrogenase (phosphorylating): gap (KAI37_00193).
  D-Glyceraldehyde 3-phosphate <=> Glycerone phosphate (R01015, EC 5.3.1.1). Catalysed by triosephosphate isomerase (TIM): tpiA (KAI37_00195).

This pathway is Carbon fixation in photosynthetic organisms - Paenibacillus sp. S25.
KEGG pathway pasb00710
Class: Metabolism > Energy metabolism
